2025-01-08_Scott_draft-model-from-KBase_PHB_Michelle (C-CoMP-STC/GEM-mit1002): Porphyrin and chlorophyll metabolism
Organism: an organism or community that the file does not name
6 reactions and 7 genes.
The model file names no subsystems; reactions are grouped by the subsystem or pathway that their identifiers have in BiGG, VMH, KEGG or MetaCyc, so a group may be only a fragment of its pathway.

1. 5-aminolevulinate hydro-lyase (adding 5-aminolevulinate and cyclizing; porphobilinogen-forming), EC 4.2.1.24
   2 5-Aminolevulinate → 2 H2O + H+ + Porphobilinogen  (cytosol)
   Genes: 496_gene

2. S-Adenosyl-L-methionine:uroporphyrin-III C-methyltransferase, EC 1.3.1.76
   NAD + Precorrin 2 ⇌ NADH + 2 H+ + Sirohydrochlorin  (cytosol)
   Genes: 682_gene

3. S-Adenosyl-L-methionine:uroporphyrin-III C-methyltransferase, EC 4.99.1.4
   2 H+ + Siroheme ⇌ Sirohydrochlorin + Fe2+  (cytosol)
   Genes: 682_gene

4. Fe(II):oxygen oxidoreductase, EC 1.16.3.1
   O2 + 4 H+ + 4 Fe2+ → 2 H2O + 4 fe3  (cytosol)
   Genes: 2046_gene and 2048_gene and 2047_gene

5. coproporphyrinogen-III:S-adenosyl-L-methionine oxidoreductase(decarboxylating), EC 1.3.99.22, 1.3.98.3
   2 S-Adenosyl-L-methionine + CoproporphyrinogenIII → 2 CO2 + 2 L-Methionine + ProtoporphyrinogenIX + 2 5'-Deoxyadenosine  (cytosol)
   Genes: 2239_gene

6. Coproporphyrinogen:oxygen oxidoreductase(decarboxylating), EC 1.3.3.3
   O2 + 2 H+ + CoproporphyrinogenIII → 2 H2O + 2 CO2 + ProtoporphyrinogenIX  (cytosol)
   Genes: 25_gene

Genes: 496_gene, 682_gene, 2239_gene, 25_gene, 2046_gene, 2048_gene, 2047_gene